One subsystem of KBase model GCF_000020365.1, a genome-scale metabolic model of Desulforapulum autotrophicum HRM2: 7 reactions and 5 genes.
The model file names no subsystems; reactions are grouped by the subsystem or pathway that their identifiers have in BiGG, VMH, KEGG or MetaCyc, so a group may be only a fragment of its pathway.

reaction | equation | compartment | EC | gene rule | PMID
Undecaprenyl-diphosphate phosphohydrolase | H2O + Bactoprenyl diphosphate => Phosphate + 2 H+ + Undecaprenylphosphate | cytosol | 3.6.1.27 | HRM2_RS20015 | -
UDPMurAc(oyl-L-Ala-D-gamma-Glu-L-Lys-D-Ala-D-Ala):undecaprenyl-phosphate phospho-N-acetylmuramoyl-pentapeptide-transferase | Undecaprenylphosphate + UDPMurAc(oyl-L-Ala-D-gamma-Glu-L-Lys-D-Ala-D-Ala) <=> UMP + MurAc(oyl-L-Ala-D-gamma-Glu-L-Lys-D-Ala-D-Ala)-diphospho- undecaprenol | cytosol | 2.7.8.13 | HRM2_RS06290 | -
UDP-N-acetylmuramoyl-L-alanyl-gamma-D-glutamyl-meso-2,6-diaminopimeloyl-D-alanyl-D-alanine:undecaprenyl-phosphate phospho-N-acetylmuramoyl-pentapeptide-transferase | Undecaprenylphosphate + UDP-N-acetylmuramoyl-L-alanyl-D-glutamyl-6-carboxy-L-lysyl-D-alanyl- D-alanine <=> UMP + Undecaprenyl-diphospho-N-acetylmuramoyl-L-alanyl-D-glutamyl-meso-2-6-diaminopimeloyl-D-alanyl-D-alanine | cytosol | 2.7.8.13 | HRM2_RS06290 | -
UDP-N-acetyl-D-glucosamine:undecaprenyl-diphospho-N-acetylmuramoyl-L-alanyl-gamma-D-glutamyl-meso-2,6-diaminopimeloyl-D-alanyl-D-alanine 4-beta-N-acetylglucosaminlytransferase | UDP-N-acetylglucosamine + Undecaprenyl-diphospho-N-acetylmuramoyl-L-alanyl-D-glutamyl-meso-2-6-diaminopimeloyl-D-alanyl-D-alanine <=> UDP + Undecaprenyl-diphospho-N-acetylmuramoyl--N-acetylglucosamine-L-ala-D-glu-meso-2-6-diaminopimeloyl-D-ala-D-ala | cytosol | 2.4.1.227 | HRM2_RS06305 | -
Undecaprenyl-diphospho-N-acetylmuramoyl-(N-acetylglucosamine)- | ATP + NH3 + Undecaprenyl-diphospho-N-acetylmuramoyl--N-acetylglucosamine-L-ala-D-glu-meso-2-6-diaminopimeloyl-D-ala-D-ala => ADP + Phosphate + H+ + Undecaprenyl-diphospho-N-acetylmuramoyl-(N-acetylglucosamine)-L-alanyl-D-glutaminyl-meso-2,6-diaminopimeloyl-D-alanyl-D-alanine | cytosol | 6.3.1.2 | HRM2_RS22565 and HRM2_RS03305 | -
UDP-N-acetyl-D-glucosamine:N-acetyl-alpha-D-muramyl(oyl-L-Ala-gamma-D-Glu-L-Lys-D-Ala-D-Ala)-diphosphoundecaprenol 4-beta-N-acetylglucosaminlytransferase | UDP-N-acetylglucosamine + MurAc(oyl-L-Ala-D-gamma-Glu-L-Lys-D-Ala-D-Ala)-diphospho- undecaprenol <=> UDP + Undecaprenyl-diphospho-N-acetylmuramoyl-(N-acetylglucosamine)-L-alanyl-gamma-D-glutamyl-L-lysyl-D-alanyl-D-alanine | cytosol | 2.4.1.227 | HRM2_RS06305 | -
Undecaprenyl-diphospho-N-acetylmuramoyl-(N-acetylglucosamine)-L-alanyl-gamma-D-glutamyl-L-lysyl-D-alanyl-D-alanine:ammonia ligase (ADP-forming) | ATP + NH3 + Undecaprenyl-diphospho-N-acetylmuramoyl-(N-acetylglucosamine)-L-alanyl-gamma-D-glutamyl-L-lysyl-D-alanyl-D-alanine => ADP + Phosphate + H+ + Undecaprenyl-diphospho-N-acetylmuramoyl-(N-acetylglucosamine)-L-alanyl-D-isoglutaminyl-L-lysyl-D-alanyl-D-alanine | cytosol | 6.3.5.- | HRM2_RS22565 and HRM2_RS03305 | -

Genes: HRM2_RS06305, HRM2_RS06290, HRM2_RS22565, HRM2_RS03305, HRM2_RS20015

Subsystem: Peptidoglycan biosynthesis